Pathway: Oxidative phosphorylation - Paenibacillus sp. S02
KEGG pathway pasz00190
Organism: Paenibacillus sp. S02 (Prokaryotes > Bacteria > Bacilli > Paenibacillus)
Genes are placed on KEGG's reference pathway by orthology. The organism may not use every step.
Only part of this genome's gene assignments is listed here.
Class: Metabolism > Energy metabolism

## Reactions
  Succinate + Quinone => Fumarate + Hydroquinone. Quinone + Succinate <=> Hydroquinone + Fumarate (R02164, EC 1.3.5.1). Catalysed by succinate dehydrogenase flavoprotein subunit: frdA (KAI36_04302); succinate dehydrogenase iron-sulfur subunit: frdB (KAI36_04301).

## Other genes on the map
  ythA (KAI36_04528): cytochrome bd ubiquinol oxidase subunit I [K00425; EC 7.1.1.7]
  cydA (KAI36_04571): cytochrome bd ubiquinol oxidase subunit I [K00425; EC 7.1.1.7]
  ppk (KAI36_04321): polyphosphate kinase [K00937; EC 2.7.4.1]
  atpE (KAI36_04923): F-type H+-transporting ATPase subunit c [K02110]
  atpA (KAI36_04920): F-type H+/Na+-transporting ATPase subunit alpha [K02111; EC 7.1.2.2, 7.2.2.1]
  atpD (KAI36_04918): F-type H+/Na+-transporting ATPase subunit beta [K02112; EC 7.1.2.2, 7.2.2.1]
  atpH (KAI36_04921): F-type H+-transporting ATPase subunit delta [K02113]
  atpC (KAI36_04917): F-type H+-transporting ATPase subunit epsilon [K02114]
  atpG (KAI36_04919): F-type H+-transporting ATPase subunit gamma [K02115]
  ctaB1 (KAI36_04361): heme o synthase [K02257; EC 2.5.1.141]
  cyoD (KAI36_04558): cytochrome o ubiquinol oxidase subunit IV [K02300]
  KAI36_04316: NADH:quinone reductase (non-electrogenic) [K03885; EC 1.6.5.9]
  yjlD_2 (KAI36_05132): NADH:quinone reductase (non-electrogenic) [K03885; EC 1.6.5.9]
  ppaX (KAI36_00169): pyrophosphatase PpaX [K06019; EC 3.6.1.1]
  ppaC (KAI36_00342): manganese-dependent inorganic pyrophosphatase [K15986; EC 3.6.1.1]

## Modules complete in this genome
  F-type ATPase, prokaryotes and chloroplasts (M00157)
